Vitamin B6 metabolism - Enterococcus faecalis ATCC 29212
KEGG pathway efq00750
Organism: Enterococcus faecalis ATCC 29212 (Prokaryotes > Bacteria > Bacilli > Enterococcus)
Derived from the reference map by orthology, which does not show that the pathway is active here.
Class: Metabolism > Metabolism of cofactors and vitamins

[Reactions]
- O-Phospho-4-hydroxy-L-threonine => 4-Hydroxy-L-threonine. O-Phospho-4-hydroxy-L-threonine + H2O <=> 4-Hydroxy-L-threonine + Orthophosphate (R05086, EC 4.2.3.1). Catalysed by threonine synthase: thrC (DR75_1167).
- Pyridoxal => Pyridoxal phosphate. ATP + Pyridoxal <=> ADP + Pyridoxal phosphate (R00174, EC 2.7.1.35). Catalysed by pyridoxine kinase: pdxK (DR75_2228), DR75_930.
- Pyridoxine => Pyridoxine phosphate. ATP + Pyridoxine <=> ADP + Pyridoxine phosphate (R01909, EC 2.7.1.35). Catalysed by pyridoxine kinase: pdxK, DR75_930.
- Pyridoxamine => Pyridoxamine phosphate. ATP + Pyridoxamine <=> ADP + Pyridoxamine phosphate (R02493, EC 2.7.1.35). Catalysed by pyridoxine kinase: pdxK, DR75_930.
